Model Exported from COBRA Toolbox (emilpaulitz/PCM): MetaCyc:TCA cycle variation V (plant)
Organism: Arabidopsis thaliana
6 reactions and 14 genes.

1. (S)-malate:NAD+ oxidoreductase (R00342), EC 1.1.1.37
   NAD+ + Malate <=> NADH + Oxaloacetate + H+, proton  (chloroplast)
   Genes: LOC117842850 or LOC117848209 or LOC117860179
   Rhea 21432, 21433; KEGG R00342; MetaNetX MNXR101439

2. acetyl-CoA:oxaloacetate C-acetyltransferase (thioester-hydrolysing) (R00351), EC 2.3.3.1, 2.3.3.3, 2.3.3.5, 2.3.3.16
   H2O, water + [FA0705] CoA 2:0 [Acetyl coenzyme A] + Oxaloacetate => CoA + H+, proton + Citrate  (chloroplast)
   Genes: lcl_NC_048263.1_prot_XP_034601673.1_602 or lcl_NC_048263.1_prot_XP_034601681.1_603
   Rhea 16845, 16846; KEGG R00351; MetaNetX MNXR190844

3. citrate hydro-lyase (cis-aconitate-forming) (R01325), EC 4.2.1.3
   Citrate <=> H2O, water + cis-Aconitate  (chloroplast)
   Genes: LOC117838259 or lcl_NC_048268.1_prot_XP_034599715.1_452 or lcl_NC_048271.1_prot_XP_034574104.1_6239
   Rhea 10228, 10229; KEGG R01325; MetaNetX MNXR154367

4. (S)-malate hydro-lyase (fumarate-forming) (R01082), EC 4.2.1.2
   Malate <=> H2O, water + Fumarate  (chloroplast)
   Genes: A0A178U603
   Rhea 12460, 12461; KEGG R01082; MetaNetX MNXR99705
   Note: Imported from aragem model, gpr from Uniprot

5. (S)-malate:NAD+ oxidoreductase (decarboxylating) (R00214), EC 1.1.1.38, 1.1.1.39
   NAD+ + Malate => NADH + CO2, carbon dioxide + Pyruvate  (chloroplast)
   Rhea 12653, 12654; KEGG R00214; MetaNetX MNXR101446
   Note: Imported from aragem model, gpr from Uniprot

6. 2-oxoglutarate:NAD+ 2-oxidoreductase (CoA-succinylating); (R08549), EC 1.2.1.105
   NAD+ + CoA + alpha-Ketoglutarate, 2-Oxoglutarate => NADH + CO2, carbon dioxide + Succinyl-CoA  (chloroplast)
   Genes: GRMZM2G152958_T02.CDS or GRMZM2G152958_T01.CDS or GRMZM2G145595_T02.CDS or GRMZM2G145595_T01.CDS or GRMZM2G073774_T01.CDS
   Rhea 27786, 27787; KEGG R08549; MetaNetX MNXR190634
   Note: Evidence and GPR from Uniprot or BRENDA

Genes: LOC117842850, LOC117848209, LOC117860179, lcl_NC_048263.1_prot_XP_034601673.1_602, lcl_NC_048263.1_prot_XP_034601681.1_603, LOC117838259, lcl_NC_048268.1_prot_XP_034599715.1_452, lcl_NC_048271.1_prot_XP_034574104.1_6239, A0A178U603, GRMZM2G152958_T02.CDS, GRMZM2G152958_T01.CDS, GRMZM2G145595_T02.CDS, GRMZM2G145595_T01.CDS, GRMZM2G073774_T01.CDS